AGORA2 Bacillus mycoides AH621: Vitamin A metabolism
Organism: Bacillus mycoides AH621
4 reactions and 10 genes.

reaction | equation | compartment | EC | gene rule | PMID
RDH1: Retinol Dehydrogenase (All-Trans) | NAD+ + All-trans-Retinol ⇌ H+ + NADH + All-trans-Retinal | cytosol | 1.1.1.1, 1.1.1.105 | WP_002013180.1 or BCERE0007_RS12220 or WP_002165322.1 or WP_002014240.1 or WP_002165894.1 or BCERE0007_RS10470 or BCERE0007_RS20125 | -
RETI1: Retinol Isomerase (11-Cis) | All-trans-Retinol ⇌ 11-cis-retinol | cytosol | 5.2.1.7 | WP_002016069.1 | -
HMR_6671: Long-Chain-Alcohol O-Fatty-Acyltransferase | Palmitoyl-CoA (n-C16:0CoA) + 11-cis-retinol ⇌ 11-Cis-Retinyl-Palmitate + CoA | cytosol | 2.3.1.75, 2.3.1.76, 2.3.1.135 | WP_002016367.1 or BCERE0007_RS24930 | -
RTNLAT: Acyl-CoA:retinol O-acyltransferase | Acyl coenzyme A + All-trans-Retinol ⇌ Retinyl Ester + CoA + H+ | cytosol | - | BCERE0007_RS24930 or WP_002016367.1 | -